One subsystem of The Consensus Genome-Scale Metabolic Model of Yeast (hongzhonglu/digital_cell_course), a genome-scale metabolic model of Saccharomyces cerevisiae S288C: 6 reactions and 3 genes.

1. UTP-glucose-1-phosphate uridylyltransferase, EC 2.7.7.9
   D-glucose 1-phosphate + H+ + UTP <=> diphosphate + UDP-D-glucose  (cytoplasm)
   Genes: YHL012W or UGP1
   Evidence: PMID 7588797
   Note: MetaNetX ID curated (PR #220)

2. UDPglucose 4-epimerase, EC 5.1.3.2, 5.1.3.3
   UDP-D-glucose <=> UDP-D-galactose  (cytoplasm)
   Genes: GAL10
   Note: MetaNetX ID curated (PR #220) | KEGG ID curated (PR #220)

3. ATP:D-tagatose 6-phosphotransferase, EC 2.7.1.101
   ATP + D-tagatose => ADP + H+ + D-tagatofuranose 6-phosphate  (cytoplasm)
   Note: added after the Biolog update (PR #149); seed:rxn02094;D-tagatose_C Source

4. D-tagatose 6-phosphate 4-epimerase
   D-tagatofuranose 6-phosphate <=> D-fructose 6-phosphate  (cytoplasm)
   Note: added after the Biolog update (PR #149); D-tagatose_C Source

5. a-galactosidase (stachyose), EC 3.2.1.22
   H2O + stachyose => D-galactose + raffinose  (cytoplasm)
   Note: metabolites observed in metabolomics data (PR #156)

6. stachyose synthase, EC 2.4.1.-
   sucrose + stachyose => 2 raffinose  (cytoplasm)
   Note: metabolites observed in metabolomics data (PR #156)

Genes: GAL10, YHL012W, UGP1

Subsystem: Galactose metabolism